Cardiolipin Biosynthesis CL(20:4(5Z,8Z,11Z,14Z)/22:5(4Z,7Z,10Z,13Z,16Z)/20:5(5Z,8Z,11Z,14Z,17Z)/20:2(11Z,14Z)) (SMP0254045)

Organism: Homo sapiens
Category: Metabolite Pathway / Metabolic

Description
Cardiolipin (CL) is an important component of the inner mitochondrial membrane where it constitutes about 20% of the total lipid composition. It is essential for the optimal function of numerous enzymes that are involved in mitochondrial energy metabolism (Wikipedia). Cardiolipin biosynthesis occurs mainly in the mitochondria, but there also exists an alternative synthesis route for CDP-diacylglycerol that takes place in the endoplasmic reticulum. This second route may supplement this pathway. All membrane-localized enzymes are coloured dark green in the image. First, dihydroxyacetone phosphate (or glycerone phosphate) from glycolysis is used by the cytosolic enzyme glycerol-3-phosphate dehydrogenase [NAD(+)] to synthesize sn-glycerol 3-phosphate. Second, the mitochondrial outer membrane enzyme glycerol-3-phosphate acyltransferase esterifies an acyl-group to the sn-1 position of sn-glycerol 3-phosphate to form 1-acyl-sn-glycerol 3-phosphate (lysophosphatidic acid or LPA). Third, the enzyme 1-acyl-sn-glycerol-3-phosphate acyltransferase converts LPA into phosphatidic acid (PA or 1,2-diacyl-sn-glycerol 3-phosphate) by esterifying an acyl-group to the sn-2 position of the glycerol backbone. PA is then transferred to the inner mitochondrial membrane to continue cardiolipin synthesis. Fourth, magnesium-dependent phosphatidate cytidylyltransferase catalyzes the conversion of PA into CDP-diacylglycerol. Fifth, CDP-diacylglycerol--glycerol-3-phosphate 3-phosphatidyltransferase synthesizes phosphatidylglycerophosphate (PGP). Sixth, phosphatidylglycerophosphatase and protein-tyrosine phosphatase dephosphorylates PGP to form phosphatidylglycerol (PG). Last, cardiolipin synthase catalyzes the synthesis of cardiolipin by transferring a phosphatidyl group from a second CDP-diacylglycerol to PG. It requires a divalent metal cation cofactor.

References
PMID 16678169, PMID 21173190, PMID 22409430, PMID 16460752, PMID 24549054, PMID 7772607, PMID 14702039, PMID 17974005